Pyruvate metabolism in Mycoplasma columbinum ATCC 29257
Subsystem of EMBL GEMs Mycoplasma columbinum ATCC 29257, a genome-scale metabolic model of Mycoplasma columbinum ATCC 29257. It holds 3 reactions and 3 genes.
The model file names no subsystems; reactions are grouped by the subsystem or pathway that their identifiers have in BiGG, VMH, KEGG or MetaCyc, so a group may be only a fragment of its pathway.

reaction | equation | compartment | EC | gene rule | PMID
Acetate kinase | Acetate + ATP ⇌ Acetyl phosphate + ADP | cytosol | 2.7.2.15 | WP_006608790.1 | -
Phosphotransacetylase | Acetyl-CoA + Phosphate ⇌ Acetyl phosphate + CoA | cytosol | 2.3.1.8 | WP_006608571.1 or WP_006608791.1 | -
Pyruvate formate lyase | CoA + Pyruvate → Acetyl-CoA + Formate | cytosol | 2.3.1.54 | - | -